Reactions with no subsystem in an organism or community that the file does not name (part 3 of 7)
Subsystem of tiso_1.0 (Aluriak/PowerGrASP-1), a genome-scale metabolic model of an organism or community that the file does not name. It holds 1597 reactions.

- metacyc:MALONYL-ACP + metacyc:PROTON + metacyc:Saturated-Fatty-Acyl-ACPs -> metacyc:B-KETOACYL-ACP + metacyc:CARBON-DIOXIDE + metacyc:ACP in the cell. metacyc:3-OXOACYL-ACP-SYNTH-RXN, no gene assigned.
- metacyc:B-KETOACYL-ACP + metacyc:NADPH + metacyc:PROTON -> metacyc:NADP + metacyc:OH-ACYL-ACP in the cell. metacyc:3-OXOACYL-ACP-REDUCT-RXN, no gene assigned.
- metacyc:OH-ACYL-ACP -> metacyc:WATER + metacyc:TRANS-D2-ENOYL-ACP in the cell. metacyc:3-HYDROXYDECANOYL-ACP-DEHYDR-RXN, no gene assigned.
- metacyc:Protein-L-methionine + metacyc:Ox-Thioredoxin + metacyc:WATER <-> metacyc:Protein-L-methionine-R-S-oxides + metacyc:Red-Thioredoxin in the cell. metacyc:1.8.4.12-RXN, no gene assigned.
- metacyc:Red-Thioredoxin + metacyc:Alkyl-Hydro-Peroxides -> metacyc:Alcohols + metacyc:WATER + metacyc:Ox-Thioredoxin in the cell. metacyc:RXN0-5468, no gene assigned.
- metacyc:WATER + metacyc:Myristoyl-ACPs -> metacyc:PROTON + metacyc:CPD-7836 + metacyc:ACP in the cell. metacyc:RXN-10727, no gene assigned.
- metacyc:Ubiquinones + 2 metacyc:Reduced-CycA1-cytochromes + 4 metacyc:PROTON -> metacyc:Ubiquinols + 2 metacyc:PROTON + 2 metacyc:Oxidized-CycA1-cytochromes in the cell. metacyc:RXN-15829, no gene assigned.
- metacyc:Palmitoyl-ACPs + 2 metacyc:Reduced-ferredoxins + metacyc:OXYGEN-MOLECULE + 2 metacyc:PROTON -> metacyc:Palmitoleoyl-ACPs + 2 metacyc:WATER + 2 metacyc:Oxidized-ferredoxins in the cell. metacyc:RXN-8389, no gene assigned.
- metacyc:WATER + metacyc:CPD-7263 -> metacyc:CPD-7265 + metacyc:CPD-13935 in the cell. metacyc:3.2.1.152-RXN, no gene assigned.
- metacyc:Beta-D-Galactosides + metacyc:WATER -> metacyc:Non-Galactosylated-Galactose-Acceptors + metacyc:GALACTOSE in the cell. metacyc:3.2.1.23-RXN, no gene assigned.
- metacyc:CPD-17282 + metacyc:WATER -> metacyc:Glycerolipids + metacyc:PROTON + metacyc:5Z8Z11Z14Z17Z-EICOSAPENTAENOATE in the cell. metacyc:RXN-16139, no gene assigned.
- metacyc:Hexanoyl-ACPs + metacyc:PROTON + metacyc:MALONYL-ACP -> metacyc:3-Oxo-octanoyl-ACPs + metacyc:CARBON-DIOXIDE + metacyc:ACP in the cell. metacyc:RXN-9523, no gene assigned.
- metacyc:3-Oxo-octanoyl-ACPs + metacyc:NADPH + metacyc:PROTON -> metacyc:NADP + metacyc:3-Hydroxy-octanoyl-ACPs in the cell. metacyc:RXN-9524, no gene assigned.
- metacyc:3-Hydroxy-octanoyl-ACPs -> metacyc:WATER + metacyc:2-Octenoyl-ACPs in the cell. metacyc:4.2.1.59-RXN, no gene assigned.
- metacyc:PROTON + metacyc:2-Octenoyl-ACPs + metacyc:NADPH -> metacyc:Octanoyl-ACPs + metacyc:NADP in the cell. metacyc:RXN-9526, no gene assigned.
- metacyc:Gcv-H + metacyc:Octanoyl-ACPs -> metacyc:Octanoylated-Gcv-H + metacyc:ACP + metacyc:PROTON in the cell. metacyc:RXN-13037, no gene assigned.
- metacyc:MALONYL-ACP + metacyc:cis-cis-D3-21-C40-2-ACPs + metacyc:PROTON -> metacyc:cis-cis-D5-23-3-oxo-C42-2-ACPs + metacyc:CARBON-DIOXIDE + metacyc:ACP in the cell. metacyc:RXN1G-79, no gene assigned.
- metacyc:Octanoyl-ACPs + metacyc:PROTON + metacyc:MALONYL-ACP -> metacyc:3-oxo-decanoyl-ACPs + metacyc:CARBON-DIOXIDE + metacyc:ACP in the cell. metacyc:RXN-9527, no gene assigned.
- metacyc:3-oxo-decanoyl-ACPs + metacyc:NADPH + metacyc:PROTON -> metacyc:NADP + metacyc:Beta-hydroxydecanoyl-ACPs in the cell. metacyc:RXN-9528, no gene assigned.
- metacyc:Beta-hydroxydecanoyl-ACPs -> metacyc:Trans-D2-decenoyl-ACPs + metacyc:WATER in the cell. metacyc:RXN-9655, no gene assigned.
- metacyc:PROTON + metacyc:Trans-D2-decenoyl-ACPs + metacyc:NADPH -> metacyc:NADP + metacyc:Decanoyl-ACPs in the cell. metacyc:RXN-9530, no gene assigned.
- metacyc:Decanoyl-ACPs + metacyc:PROTON + metacyc:MALONYL-ACP -> metacyc:3-oxo-dodecanoyl-ACPs + metacyc:CARBON-DIOXIDE + metacyc:ACP in the cell. metacyc:RXN-9531, no gene assigned.
- metacyc:3-oxo-dodecanoyl-ACPs + metacyc:NADPH + metacyc:PROTON -> metacyc:NADP + metacyc:R-3-hydroxydodecanoyl-ACPs in the cell. metacyc:RXN-9532, no gene assigned.
- metacyc:R-3-hydroxydodecanoyl-ACPs -> metacyc:Dodec-2-enoyl-ACPs + metacyc:WATER in the cell. metacyc:RXN-9533, no gene assigned.
- metacyc:WATER + metacyc:GUANOSINE-5DP-3DP -> metacyc:PROTON + metacyc:GDP + metacyc:PPI in the cell. metacyc:PPGPPSYN-RXN, no gene assigned.
- metacyc:Lipid-linked-mannosyl-oligos + metacyc:GDP-MANNOSE <-> metacyc:GDP + metacyc:Lipid-linked-16-mannosyl-mannose-oligos in the cell. metacyc:2.4.1.232-RXN, no gene assigned.
- metacyc:ATP + metacyc:GDP -> metacyc:GTP + metacyc:ADP in the cell. metacyc:GDPKIN-RXN, no gene assigned.
- metacyc:GTP + 3 metacyc:WATER -> 2 metacyc:PROTON + metacyc:PPI + metacyc:DIAMINO-OH-PHOSPHORIBOSYLAMINO-PYR + metacyc:FORMATE in the cell. metacyc:GTP-CYCLOHYDRO-II-RXN, no gene assigned.
- metacyc:PROTON + metacyc:WATER + metacyc:DIAMINO-OH-PHOSPHORIBOSYLAMINO-PYR -> metacyc:CPD-602 + metacyc:AMMONIUM in the cell. metacyc:RIBOFLAVINSYNDEAM-RXN, no gene assigned.
- metacyc:PROTON + metacyc:NADPH + metacyc:CPD-602 -> metacyc:CPD-1086 + metacyc:NADP in the cell. metacyc:RIBOFLAVINSYNREDUC-RXN, no gene assigned.
- metacyc:NAD + metacyc:WATER + metacyc:GLY <-> metacyc:PROTON + metacyc:AMMONIUM + metacyc:NADH + metacyc:GLYOX in the cell. metacyc:GLYCINE-DEHYDROGENASE-RXN, no gene assigned.
- metacyc:ACETYL-COA + metacyc:WATER + metacyc:GLYOX -> metacyc:PROTON + metacyc:CO-A + metacyc:MAL in the cell. metacyc:MALSYN-RXN, no gene assigned.
- metacyc:MAL + metacyc:NAD -> metacyc:NADH + metacyc:CARBON-DIOXIDE + metacyc:PYRUVATE in the cell. metacyc:1.1.1.39-RXN, no gene assigned.
- metacyc:2-KETO-3-DEOXY-D-GLUCARATE <-> metacyc:PYRUVATE + metacyc:TARTRONATE-S-ALD in the cell. metacyc:4.1.2.20-RXN, no gene assigned.
- metacyc:5-KETO-4-DEOXY-D-GLUCARATE <-> metacyc:TARTRONATE-S-ALD + metacyc:PYRUVATE in the cell. metacyc:KDGALDOL-RXN, no gene assigned.
- metacyc:OH-PYR <-> metacyc:TARTRONATE-S-ALD in the cell. metacyc:RXN0-305, no gene assigned.
- metacyc:2-KETOGLUTARATE + metacyc:L-ALPHA-ALANINE <-> metacyc:GLT + metacyc:PYRUVATE in the cell. metacyc:RXN-13698, no gene assigned.
- metacyc:PYRUVATE + metacyc:DATP <-> metacyc:PROTON + metacyc:DADP + metacyc:PHOSPHO-ENOL-PYRUVATE in the cell. metacyc:RXN-14192, no gene assigned.
- metacyc:2-PG <-> metacyc:PHOSPHO-ENOL-PYRUVATE + metacyc:WATER in the cell. metacyc:2PGADEHYDRAT-RXN, no gene assigned.
- metacyc:N-ACETYL-D-MANNOSAMINE-6P + metacyc:PHOSPHO-ENOL-PYRUVATE + metacyc:WATER -> metacyc:N-ACETYL-NEURAMINATE-9P + metacyc:Pi in the cell. metacyc:RXN-9988, no gene assigned.
- metacyc:PYRUVATE + metacyc:DGTP <-> metacyc:PROTON + metacyc:DGDP + metacyc:PHOSPHO-ENOL-PYRUVATE in the cell. metacyc:RXN-14207, no gene assigned.
- metacyc:PYRUVATE + metacyc:GTP <-> metacyc:PROTON + metacyc:GDP + metacyc:PHOSPHO-ENOL-PYRUVATE in the cell. metacyc:RXN-14117, no gene assigned.
- metacyc:ARABINOSE-5P + metacyc:WATER + metacyc:PHOSPHO-ENOL-PYRUVATE -> metacyc:Pi + metacyc:KDO-8P in the cell. metacyc:KDO-8PSYNTH-RXN, no gene assigned.
- metacyc:ATP + metacyc:GDP -> metacyc:AMP + metacyc:GUANOSINE-5DP-3DP in the cell. metacyc:GDPPYPHOSKIN-RXN, no gene assigned.
- metacyc:WATER + metacyc:GDP -> metacyc:PROTON + metacyc:Pi + metacyc:GMP in the cell. metacyc:GUANOSINE-DIPHOSPHATASE-RXN, no gene assigned.
- metacyc:ATP + metacyc:GMP -> metacyc:ADP + metacyc:GDP in the cell. metacyc:GUANYL-KIN-RXN, no gene assigned.
- 2 metacyc:PROTON + metacyc:NADPH + metacyc:GMP -> metacyc:AMMONIUM + metacyc:NADP + metacyc:IMP in the cell. metacyc:GMP-REDUCT-RXN, no gene assigned.
- metacyc:WATER + metacyc:IMP <-> metacyc:PHOSPHORIBOSYL-FORMAMIDO-CARBOXAMIDE in the cell. metacyc:IMPCYCLOHYDROLASE-RXN, no gene assigned.
- metacyc:AICAR + metacyc:FORMYL-THF-GLU-N <-> metacyc:PHOSPHORIBOSYL-FORMAMIDO-CARBOXAMIDE + metacyc:THF-GLU-N in the cell. metacyc:AICARTRANSFORM-RXN, no gene assigned.
- metacyc:SER + metacyc:THF-GLU-N <-> metacyc:METHYLENE-THF-GLU-N + metacyc:WATER + metacyc:GLY in the cell. metacyc:GLYOHMETRANS-RXN, no gene assigned.
- metacyc:SUCROSE + metacyc:WATER -> metacyc:BETA-D-FRUCTOSE + metacyc:ALPHA-GLUCOSE in the cell. metacyc:3.2.1.48-RXN, no gene assigned.
- metacyc:ALPHA-GLUCOSE <-> metacyc:GLC in the cell. metacyc:ALDOSE-1-EPIMERASE-RXN, no gene assigned.
- metacyc:BETA-D-FRUCTOSE + metacyc:ATP -> metacyc:PROTON + metacyc:ADP + metacyc:FRU1P in the cell. metacyc:KETOHEXOKINASE-RXN, no gene assigned.
- metacyc:FRU1P -> metacyc:GLYCERALD + metacyc:DIHYDROXY-ACETONE-PHOSPHATE in the cell. metacyc:RXN-8631, no gene assigned.
- metacyc:Acceptor + metacyc:WATER + metacyc:GLYCERALD -> metacyc:Donor-H2 + metacyc:GLYCERATE + metacyc:PROTON in the cell. metacyc:GLYCERALDEHYDE-DEHYDRO-RXN, no gene assigned.
- metacyc:MALONYL-ACP + metacyc:PROTON + metacyc:cis-cis-D5-23-C42-2-ACPs -> metacyc:cis-cis-D7-25-3-oxo-C44-2-ACPs + metacyc:CARBON-DIOXIDE + metacyc:ACP in the cell. metacyc:RXN1G-334, no gene assigned.
- metacyc:cis-delta15-gheddoyl-ACPs + metacyc:PROTON + metacyc:MALONYL-ACP -> metacyc:cis-delta17-3-oxo-C36-ACPs + metacyc:CARBON-DIOXIDE + metacyc:ACP in the cell. metacyc:RXN1G-840, no gene assigned.
- metacyc:cis-delta17-3-oxo-C36-ACPs + metacyc:NADPH + metacyc:PROTON -> metacyc:cis-delta17-3-hydroxyC36-ACPs + metacyc:NADP in the cell. metacyc:RXN1G-881, no gene assigned.
- metacyc:cis-delta17-3-hydroxyC36-ACPs -> metacyc:WATER + metacyc:trans-D2-cis-D17-C36-ACPs in the cell. metacyc:RXN1G-912, no gene assigned.
- metacyc:MALTOPENTAOSE + metacyc:WATER -> metacyc:MALTOTETRAOSE + metacyc:ALPHA-GLUCOSE in the cell. metacyc:RXN-14281, no gene assigned.
- metacyc:WATER + metacyc:CPD-6701 -> metacyc:Pi + metacyc:MYO-INOSITOL in the cell. metacyc:RXN-10953, no gene assigned.
- metacyc:WATER + metacyc:DNA-containing-diamino-hydro-formamidops -> metacyc:DNA-containing-aPurinic-Sites + metacyc:CPD-16491 in the cell. metacyc:3.2.2.23-RXN, no gene assigned.
- metacyc:WATER + metacyc:NAcMur-Peptide-NAcGlc-Undecaprenols -> metacyc:D-ALANINE + metacyc:NAcMur-4Peptide-NAcGlc-Undecaprenols in the cell. metacyc:3.4.16.4-RXN, no gene assigned.
- metacyc:L-ALPHA-ALANINE <-> metacyc:D-ALANINE in the cell. metacyc:ALARACECAT-RXN, no gene assigned.
- metacyc:WATER + metacyc:CPD-12904 -> metacyc:CPD-12905 in the cell. metacyc:RXN-11919, no gene assigned.
- metacyc:3-BETA-D-GLUCOSYLGLUCOSE + metacyc:WATER -> 2 metacyc:ALPHA-GLUCOSE in the cell. metacyc:RXN0-5395, no gene assigned.
- metacyc:L-HISTIDINOL-P + metacyc:WATER -> metacyc:Pi + metacyc:HISTIDINOL in the cell. metacyc:HISTIDPHOS-RXN, no gene assigned.
- metacyc:NAD + metacyc:HISTIDINOL -> metacyc:PROTON + metacyc:NADH + metacyc:HISTIDINAL in the cell. metacyc:HISTOLDEHYD-RXN, no gene assigned.
- metacyc:NAD + metacyc:WATER + metacyc:HISTIDINAL -> 2 metacyc:PROTON + metacyc:NADH + metacyc:HIS in the cell. metacyc:HISTALDEHYD-RXN, no gene assigned.
- 2 metacyc:NAD + metacyc:HISTIDINOL + metacyc:WATER <-> 3 metacyc:PROTON + 2 metacyc:NADH + metacyc:HIS in the cell. metacyc:RXN-8001, no gene assigned.
- metacyc:PROTON + metacyc:3-INDOLYLGLYCOLALDEHYDE + metacyc:NADH -> metacyc:INDOLE-3-GLYCOL + metacyc:NAD in the cell. metacyc:RXN-5424, no gene assigned.
- metacyc:NAD + 2 metacyc:WATER + metacyc:L-DELTA1-PYRROLINE_5-CARBOXYLATE -> metacyc:PROTON + metacyc:GLT + metacyc:NADH in the cell. metacyc:PYRROLINECARBDEHYDROG-RXN, no gene assigned.
- metacyc:METHYLENE-THF-GLU-N + metacyc:GLT + metacyc:ATP -> metacyc:METHYLENE-THF-GLU-N + metacyc:ADP + metacyc:Pi in the cell. metacyc:RXN0-2921, no gene assigned.
- metacyc:METHYLENE-THF-GLU-N + 2 metacyc:Reduced-ferredoxins + 2 metacyc:PROTON -> 2 metacyc:Oxidized-ferredoxins + metacyc:5-METHYL-THF-GLU-N in the cell. metacyc:RXN-5061, no gene assigned.
- metacyc:HOMO-CYS + metacyc:5-METHYL-THF-GLU-N -> metacyc:MET + metacyc:THF-GLU-N in the cell. metacyc:HOMOCYSMETB12-RXN, no gene assigned.
- metacyc:ATP + metacyc:WATER + metacyc:MET -> metacyc:PPI + metacyc:S-ADENOSYLMETHIONINE + metacyc:Pi in the cell. metacyc:S-ADENMETSYN-RXN, no gene assigned.
- metacyc:S-ADENOSYLMETHIONINE + metacyc:G5-pppR-mRNAs -> metacyc:m7G5-pppR-mRNAs + metacyc:PROTON + metacyc:ADENOSYL-HOMO-CYS in the cell. metacyc:MRNA-GUANINE-N7--METHYLTRANSFERASE-RXN, no gene assigned.
- metacyc:Ubiquinols + 2 metacyc:Cytochromes-C-Oxidized <-> metacyc:Ubiquinones + 2 metacyc:Cytochromes-C-Reduced + 2 metacyc:PROTON in the cell. metacyc:1.10.2.2-RXN, no gene assigned.
- metacyc:MALONYL-ACP + metacyc:cis-cis-D17-29-C48-2-ACPs + metacyc:PROTON -> metacyc:cis-cis-D19-31-3-oxo-C50-2-ACPs + metacyc:CARBON-DIOXIDE + metacyc:ACP in the cell. metacyc:RXN1G-883, no gene assigned.
- metacyc:Butanoyl-ACPs + metacyc:MALONYL-COA + metacyc:PROTON -> metacyc:3-oxo-hexanoyl-ACPs + metacyc:CARBON-DIOXIDE + metacyc:CO-A in the cell. metacyc:RXN-9648, no gene assigned.
- metacyc:CO-A + metacyc:CPD-15691 -> metacyc:CPD-15692 + metacyc:ACETYL-COA in the cell. metacyc:RXN-14803, no gene assigned.
- metacyc:GERANIOL + metacyc:ACETYL-COA -> metacyc:CO-A + metacyc:CPD-9758 in the cell. metacyc:RXN-9192, no gene assigned.
- metacyc:HOMO-SER + metacyc:ACETYL-COA <-> metacyc:CO-A + metacyc:CPD-667 in the cell. metacyc:HOMOSERINE-O-ACETYLTRANSFERASE-RXN, no gene assigned.
- metacyc:CO-A + metacyc:CPD-12906 -> metacyc:3-METHYL-CROTONYL-COA + metacyc:ACETYL-COA in the cell. metacyc:RXN-11921, no gene assigned.
- metacyc:FAD + metacyc:ISOVALERYL-COA + metacyc:PROTON <-> metacyc:3-METHYL-CROTONYL-COA + metacyc:FADH2 in the cell. metacyc:RXN-14264, no gene assigned.
- metacyc:HCO3 + metacyc:3-METHYL-CROTONYL-COA + metacyc:ATP -> metacyc:PROTON + metacyc:Pi + metacyc:TRANS-3-METHYL-GLUTACONYL-COA + metacyc:ADP in the cell. metacyc:METHYLCROTONYL-COA-CARBOXYLASE-RXN, no gene assigned.
- metacyc:cis-delta19-C38-ACPs + metacyc:PROTON + metacyc:MALONYL-ACP -> metacyc:cis-delta21-3-oxo-C40-ACPs + metacyc:CARBON-DIOXIDE + metacyc:ACP in the cell. metacyc:RXN1G-132, no gene assigned.
- metacyc:MALONYL-ACP + metacyc:PROTON + metacyc:cis-cis-D15-27-C46-2-ACPs -> metacyc:cis-cis-D17-29-3-oxo-C48-2-ACPs + metacyc:CARBON-DIOXIDE + metacyc:ACP in the cell. metacyc:RXN1G-660, no gene assigned.
- metacyc:Butanoyl-ACPs + metacyc:MALONYL-ACP + metacyc:PROTON -> metacyc:3-oxo-hexanoyl-ACPs + metacyc:CARBON-DIOXIDE + metacyc:ACP in the cell. metacyc:RXN-9516, no gene assigned.
- metacyc:Decanoyl-ACPs + metacyc:MALONYL-COA + metacyc:PROTON -> metacyc:3-oxo-dodecanoyl-ACPs + metacyc:CARBON-DIOXIDE + metacyc:CO-A in the cell. metacyc:RXN-9652, no gene assigned.
- metacyc:ACETYL-COA + metacyc:Alcohols <-> metacyc:Acetic-Esters + metacyc:CO-A in the cell. metacyc:ALCOHOL-O-ACETYLTRANSFERASE-RXN, no gene assigned.
- metacyc:CO-A + metacyc:CPD-14268 + metacyc:ATP -> metacyc:PPI + metacyc:AMP + metacyc:CPD-14269 in the cell. metacyc:RXN-13290, no gene assigned.
- metacyc:CO-A + metacyc:CPD-15667 -> metacyc:CPD-15668 + metacyc:ACETYL-COA in the cell. metacyc:RXN-14774, no gene assigned.
- metacyc:CPD-15668 + metacyc:OXYGEN-MOLECULE -> metacyc:HYDROGEN-PEROXIDE + metacyc:CPD-15654 in the cell. metacyc:RXN-14775, no gene assigned.
- metacyc:HYDROGEN-PEROXIDE + 2 metacyc:LUTEOLIN-7-O-BETA-D-DIGLUCURONIDE -> 2 metacyc:WATER + 2 metacyc:a-radical-of-luteolin-7-iOi-diglucuronid in the cell. metacyc:RXN-15288, no gene assigned.
- metacyc:Triacylglycerides + metacyc:WATER -> metacyc:1-2-Diglycerides + metacyc:Fatty-Acids + metacyc:PROTON in the cell. metacyc:TRIACYLGLYCEROL-LIPASE-RXN, no gene assigned.
- metacyc:ACETYL-ACP + metacyc:PROTON + metacyc:MALONYL-ACP -> metacyc:Acetoacetyl-ACPs + metacyc:CARBON-DIOXIDE + metacyc:ACP in the cell. metacyc:3-OXOACYL-ACP-SYNTH-BASE-RXN, no gene assigned.
- metacyc:Acetoacetyl-ACPs + metacyc:NADPH + metacyc:PROTON -> metacyc:NADP + metacyc:Beta-3-hydroxybutyryl-ACPs in the cell. metacyc:RXN-9514, no gene assigned.
- metacyc:Beta-3-hydroxybutyryl-ACPs -> metacyc:Crotonyl-ACPs + metacyc:WATER in the cell. metacyc:4.2.1.58-RXN, no gene assigned.
- metacyc:PROTON + metacyc:Crotonyl-ACPs + metacyc:NADPH -> metacyc:NADP + metacyc:Butanoyl-ACPs in the cell. metacyc:RXN-9515, no gene assigned.
- metacyc:WATER + metacyc:CPD-12173 -> metacyc:PROTON + metacyc:CPD-12175 + metacyc:CO-A in the cell. metacyc:3-HYDROXYISOBUTYRYL-COA-HYDROLASE-RXN, no gene assigned.
- metacyc:CPD-12175 + metacyc:NAD -> metacyc:PROTON + metacyc:CH3-MALONATE-S-ALD + metacyc:NADH in the cell. metacyc:3-HYDROXYISOBUTYRATE-DEHYDROGENASE-RXN, no gene assigned.
- metacyc:DIHYDROSIROHYDROCHLORIN + metacyc:NAD <-> metacyc:SIROHYDROCHLORIN + 2 metacyc:PROTON + metacyc:NADH in the cell. metacyc:DIMETHUROPORDEHYDROG-RXN, no gene assigned.
- metacyc:3b-hydroxy-D5-steroids + metacyc:NAD <-> metacyc:3-oxo-D5-steroids + metacyc:NADH + metacyc:PROTON in the cell. metacyc:1.1.1.145-RXN, no gene assigned.
- metacyc:NAD + metacyc:L-ARABITOL <-> metacyc:PROTON + metacyc:NADH + metacyc:CPD-15699 in the cell. metacyc:RXN-14102, no gene assigned.
- metacyc:NAD + metacyc:BUTANEDIOL <-> metacyc:PROTON + metacyc:CPD-10353 + metacyc:NADH in the cell. metacyc:RR-BUTANEDIOL-DEHYDROGENASE-RXN, no gene assigned.
- metacyc:PROTON + metacyc:PHENYLACETALDEHYDE + metacyc:NADH -> metacyc:NAD + metacyc:CPD-7035 in the cell. metacyc:RXN-7700, no gene assigned.
- metacyc:THR + metacyc:NAD -> metacyc:PROTON + metacyc:AMINO-OXOBUT + metacyc:NADH in the cell. metacyc:THREODEHYD-RXN, no gene assigned.
- metacyc:PROTON + metacyc:NITRATE + metacyc:NADH -> metacyc:NITRITE + metacyc:WATER + metacyc:NAD in the cell. metacyc:NITRATE-REDUCTASE-NADH-RXN, no gene assigned.
- metacyc:ATROPINE + metacyc:WATER -> metacyc:PROTON + metacyc:TROPINE + metacyc:TROPATE in the cell. metacyc:TROPINESTERASE-RXN, no gene assigned.
- metacyc:cis-delta7-cerotoyl-ACPs + metacyc:PROTON + metacyc:MALONYL-ACP -> metacyc:cis-delta9-3-oxo-montanoyl-ACPs + metacyc:CARBON-DIOXIDE + metacyc:ACP in the cell. metacyc:RXN1G-218, no gene assigned.
- metacyc:cis-delta9-3-oxo-montanoyl-ACPs + metacyc:NADPH + metacyc:PROTON -> metacyc:NADP + metacyc:cis-delta9-3-hydroxymontanoyl-ACPs in the cell. metacyc:RXN1G-240, no gene assigned.
- metacyc:cis-delta9-3-hydroxymontanoyl-ACPs -> metacyc:WATER + metacyc:trans-D2-cis-D9-montanoyl-ACPs in the cell. metacyc:RXN1G-266, no gene assigned.
- metacyc:WATER + metacyc:R-2-Haloacids <-> metacyc:S-2-Hydroxyacids1 + metacyc:Halide-Anions + metacyc:PROTON in the cell. metacyc:RXN-6264, no gene assigned.
- metacyc:Stearoyl-ACPs + metacyc:MALONYL-COA + metacyc:PROTON -> metacyc:3-oxo-arachidoyl-ACPs + metacyc:CARBON-DIOXIDE + metacyc:CO-A in the cell. metacyc:RXN1G-368, no gene assigned.
- metacyc:CPD-11520 + metacyc:CO-A -> metacyc:ACETYL-COA + metacyc:CPD-11521 in the cell. metacyc:RXN-10699, no gene assigned.
- metacyc:HCO3 + metacyc:ATP + metacyc:ACETYL-COA -> metacyc:PROTON + metacyc:Pi + metacyc:MALONYL-COA + metacyc:ADP in the cell. metacyc:ACETYL-COA-CARBOXYLTRANSFER-RXN, no gene assigned.
- metacyc:Palmitoyl-ACPs + metacyc:MALONYL-COA + metacyc:PROTON -> metacyc:3-oxo-stearoyl-ACPs + metacyc:CARBON-DIOXIDE + metacyc:CO-A in the cell. metacyc:RXN-9632, no gene assigned.
- metacyc:CO-A + metacyc:CH3-MALONATE-S-ALD + metacyc:NAD + metacyc:WATER -> metacyc:PROTON + metacyc:HCO3 + metacyc:NADH + metacyc:PROPIONYL-COA in the cell. metacyc:RXN-11213, no gene assigned.
- metacyc:CPD-7036 + metacyc:NADH + metacyc:PROTON -> metacyc:NAD + metacyc:CPD-7037 in the cell. metacyc:RXN-7706, no gene assigned.
- metacyc:NAD + metacyc:PREGNENOLONE -> metacyc:PROTON + metacyc:CPD66-28 + metacyc:NADH in the cell. metacyc:RXN66-353, no gene assigned.
- metacyc:CPD-1084 + metacyc:WATER + metacyc:NAD <-> metacyc:CPD-12443 + metacyc:NADH + 2 metacyc:PROTON in the cell. metacyc:RXN-14280, no gene assigned.
- metacyc:NAD + 2 metacyc:WATER + metacyc:D-GLUCURONOLACTONE <-> 3 metacyc:PROTON + metacyc:NADH + metacyc:D-GLUCARATE in the cell. metacyc:RXN-14225, no gene assigned.
- metacyc:MAL + metacyc:NAD <-> metacyc:PROTON + metacyc:NADH + metacyc:OXALACETIC_ACID in the cell. metacyc:MALATE-DEH-RXN, no gene assigned.
- metacyc:CPD-659 + metacyc:OXALACETIC_ACID <-> metacyc:L-ASPARTATE + metacyc:PREPHENATE in the cell. metacyc:PREPHENATE-ASP-TRANSAMINE-RXN, no gene assigned.
- metacyc:PREPHENATE + metacyc:NAD -> metacyc:NADH + metacyc:P-HYDROXY-PHENYLPYRUVATE + metacyc:CARBON-DIOXIDE in the cell. metacyc:PREPHENATEDEHYDROG-RXN, no gene assigned.
- metacyc:PHENYL-PYRUVATE + metacyc:TYR <-> metacyc:P-HYDROXY-PHENYLPYRUVATE + metacyc:PHE in the cell. metacyc:RXN-15200, no gene assigned.
- metacyc:TYR + metacyc:2-KETOGLUTARATE <-> metacyc:P-HYDROXY-PHENYLPYRUVATE + metacyc:GLT in the cell. metacyc:TYROSINE-AMINOTRANSFERASE-RXN, no gene assigned.
- metacyc:2-KETOGLUTARATE + metacyc:VAL <-> metacyc:GLT + metacyc:2-KETO-ISOVALERATE in the cell. metacyc:BRANCHED-CHAINAMINOTRANSFERVAL-RXN, no gene assigned.
- metacyc:ACETYL-COA + metacyc:2-KETO-ISOVALERATE + metacyc:WATER -> metacyc:PROTON + metacyc:CO-A + metacyc:3-CARBOXY-3-HYDROXY-ISOCAPROATE in the cell. metacyc:2-ISOPROPYLMALATESYN-RXN, no gene assigned.
- metacyc:3-CARBOXY-3-HYDROXY-ISOCAPROATE <-> metacyc:CPD-9451 + metacyc:WATER in the cell. metacyc:3-ISOPROPYLMALISOM-RXN, no gene assigned.
- metacyc:CPD-9451 + metacyc:WATER -> metacyc:2-D-THREO-HYDROXY-3-CARBOXY-ISOCAPROATE in the cell. metacyc:RXN-8991, no gene assigned.
- metacyc:NAD + metacyc:2-D-THREO-HYDROXY-3-CARBOXY-ISOCAPROATE <-> metacyc:PROTON + metacyc:NADH + metacyc:CPD-7100 in the cell. metacyc:3-ISOPROPYLMALDEHYDROG-RXN, no gene assigned.
- metacyc:CPD-8548 + metacyc:NAD <-> metacyc:CPD-8549 + metacyc:PROTON + metacyc:NADH in the cell. metacyc:D-THREO-ALDOSE-1-DEHYDROGENASE-RXN, no gene assigned.
- metacyc:NAD + metacyc:Secondary-Alcohols <-> metacyc:LONG-CHAIN-KETONE + metacyc:PROTON + metacyc:NADH in the cell. metacyc:RXN-12448, no gene assigned.
- metacyc:CPD-13524 + metacyc:NAD <-> metacyc:PROTON + metacyc:RETINAL + metacyc:NADH in the cell. metacyc:RETINOL-DEHYDROGENASE-RXN, no gene assigned.
- metacyc:CPD-14387 + metacyc:Acceptor <-> metacyc:Donor-H2 + 2 metacyc:RETINAL in the cell. metacyc:RXN-13422, no gene assigned.
- metacyc:Acceptor + metacyc:3-Oxo-5-Alpha-Steroids <-> metacyc:3-Oxo-Delta-4-Steroids + metacyc:Donor-H2 in the cell. metacyc:RXN-13682, no gene assigned.
- metacyc:CPD-10813 + metacyc:Donor-H2 -> metacyc:Acceptor + metacyc:PROTON + metacyc:CPD-11395 + metacyc:CPD-387 in the cell. metacyc:RXN-10604, no gene assigned.
- metacyc:Palmitoleoyl-ACPs + metacyc:PROTON + metacyc:MALONYL-ACP -> metacyc:3-oxo-cis-vaccenoyl-ACPs + metacyc:ACP + metacyc:CARBON-DIOXIDE in the cell. metacyc:2.3.1.179-RXN, no gene assigned.
- metacyc:MALONYL-ACP + metacyc:PROTON + metacyc:cis-cis-D7-25-C44-2-ACPs -> metacyc:cis-cis-D9-27-3-oxo-C46-2-ACPs + metacyc:CARBON-DIOXIDE + metacyc:ACP in the cell. metacyc:RXN1G-557, no gene assigned.
- metacyc:cis-cis-D9-27-3-oxo-C46-2-ACPs + metacyc:NADPH + metacyc:PROTON -> metacyc:NADP + metacyc:cis-cis-D9-27-3-hydroxyC46-2-ACPs in the cell. metacyc:RXN1G-613, no gene assigned.
- metacyc:cis-cis-D9-27-3-hydroxyC46-2-ACPs -> metacyc:WATER + metacyc:trans-D2-cis-cis-D9-27-C46-3-ACPs in the cell. metacyc:RXN1G-645, no gene assigned.
- metacyc:General-Protein-Substrates + metacyc:WATER -> metacyc:Peptides-holder in the cell. metacyc:3.4.21.92-RXN, no gene assigned.
- metacyc:WATER + metacyc:TRANS-23-DEHYDROADIPYL-COA -> metacyc:3-HYDROXYADIPYL-COA in the cell. metacyc:RXN-2425, no gene assigned.
- metacyc:NAD + metacyc:3-HYDROXYADIPYL-COA <-> metacyc:PROTON + metacyc:NADH + metacyc:3-KETO-ADIPYL-COA in the cell. metacyc:RXN0-2044, no gene assigned.
- metacyc:PROTON + metacyc:METHYLBUT-CPD + metacyc:NADH -> metacyc:CPD-7033 + metacyc:NAD in the cell. metacyc:RXN-7694, no gene assigned.
- metacyc:NAD + metacyc:WATER + metacyc:L-GLUTAMATE_GAMMA-SEMIALDEHYDE -> 2 metacyc:PROTON + metacyc:GLT + metacyc:NADH in the cell. metacyc:RXN-14116, no gene assigned.
- metacyc:2-KETOGLUTARATE + metacyc:3-P-SERINE <-> metacyc:3-P-HYDROXYPYRUVATE + metacyc:GLT in the cell. metacyc:PSERTRANSAM-RXN, no gene assigned.
- metacyc:NAD + metacyc:G3P <-> metacyc:PROTON + metacyc:NADH + metacyc:3-P-HYDROXYPYRUVATE in the cell. metacyc:PGLYCDEHYDROG-RXN, no gene assigned.
- metacyc:NAD + metacyc:CPD0-2224 <-> metacyc:PROTON + metacyc:NADH + metacyc:CPD0-2106 in the cell. metacyc:RXN-14275, no gene assigned.
- metacyc:ISOBUTANOL + metacyc:NAD <-> metacyc:PROTON + metacyc:CPD-7000 + metacyc:NADH in the cell. metacyc:RXN-7657, no gene assigned.
- metacyc:CO-A + metacyc:NAD + metacyc:CPD-7000 <-> metacyc:PROTON + metacyc:NADH + metacyc:ISOBUTYRYL-COA in the cell. metacyc:RXN-13671, no gene assigned.
- metacyc:NAD + metacyc:Primary-Alcohols <-> metacyc:Aldehydes + metacyc:PROTON + metacyc:NADH in the cell. metacyc:ALCOHOL-DEHYDROG-GENERIC-RXN, no gene assigned.
- metacyc:NAD + metacyc:WATER + metacyc:IMP <-> metacyc:PROTON + metacyc:XANTHOSINE-5-PHOSPHATE + metacyc:NADH in the cell. metacyc:IMP-DEHYDROG-RXN, no gene assigned.
- metacyc:XANTHOSINE-5-PHOSPHATE + metacyc:ATP + metacyc:WATER + metacyc:GLN -> 2 metacyc:PROTON + metacyc:PPI + metacyc:GMP + metacyc:GLT + metacyc:AMP in the cell. metacyc:GMP-SYN-GLUT-RXN, no gene assigned.
- metacyc:2-KETOGLUTARATE + metacyc:3-SULFINOALANINE <-> metacyc:GLT + metacyc:3-SULFINYL-PYRUVATE in the cell. metacyc:3-SULFINOALANINE-AMINOTRANSFERASE-RXN, no gene assigned.
- metacyc:CHORISMATE + metacyc:GLN <-> metacyc:4-AMINO-4-DEOXYCHORISMATE + metacyc:GLT in the cell. metacyc:PABASYN-RXN, no gene assigned.
- metacyc:PHENYL-PYRUVATE + metacyc:GLT <-> metacyc:PHE + metacyc:2-KETOGLUTARATE in the cell. metacyc:PHEAMINOTRANS-RXN, no gene assigned.
- metacyc:OXYGEN-MOLECULE + metacyc:2-KETOGLUTARATE + metacyc:CPD1F-95 -> metacyc:CPD1F-97 + metacyc:SUC + metacyc:CARBON-DIOXIDE in the cell. metacyc:RXN1F-162, no gene assigned.
- metacyc:3-KETOBUTYRATE + metacyc:SUC-COA <-> metacyc:ACETOACETYL-COA + metacyc:SUC in the cell. metacyc:RXNI-2, no gene assigned.
- metacyc:O-SUCCINYL-L-HOMOSERINE + metacyc:HS <-> metacyc:PROTON + metacyc:SUC + metacyc:HOMO-CYS in the cell. metacyc:RXN-9384, no gene assigned.
- metacyc:THREO-DS-ISO-CITRATE <-> metacyc:SUC + metacyc:GLYOX in the cell. metacyc:ISOCIT-CLEAV-RXN, no gene assigned.
- metacyc:PROTON + metacyc:GLYOX + metacyc:NADPH -> metacyc:NADP + metacyc:GLYCOLLATE in the cell. metacyc:GLYOXYLATE-REDUCTASE-NADP+-RXN, no gene assigned.
- metacyc:GLYOX + metacyc:L-ALPHA-ALANINE <-> metacyc:PYRUVATE + metacyc:GLY in the cell. metacyc:ALANINE--GLYOXYLATE-AMINOTRANSFERASE-RXN, no gene assigned.
- metacyc:HCO3 + metacyc:PYRUVATE + metacyc:ATP -> metacyc:PROTON + metacyc:Pi + metacyc:OXALACETIC_ACID + metacyc:ADP in the cell. metacyc:PYRUVATE-CARBOXYLASE-RXN, no gene assigned.
- metacyc:L-ASPARTATE + metacyc:2-KETOGLUTARATE <-> metacyc:GLT + metacyc:OXALACETIC_ACID in the cell. metacyc:RXN-13697, no gene assigned.
- metacyc:ACETYL-COA + metacyc:WATER + metacyc:OXALACETIC_ACID -> metacyc:PROTON + metacyc:CO-A + metacyc:CIT in the cell. metacyc:CITSYN-RXN, no gene assigned.
- metacyc:CIT <-> metacyc:WATER + metacyc:CIS-ACONITATE in the cell. metacyc:ACONITATEDEHYDR-RXN, no gene assigned.
- metacyc:WATER + metacyc:DITP -> metacyc:PROTON + metacyc:DIMP + metacyc:PPI in the cell. metacyc:RXN0-1602, no gene assigned.
- metacyc:Palmitoyl-ACPs + metacyc:MALONYL-ACP + metacyc:PROTON -> metacyc:3-oxo-stearoyl-ACPs + metacyc:ACP + metacyc:CARBON-DIOXIDE in the cell. metacyc:RXN3O-1803, no gene assigned.
- 6 metacyc:Reduced-ferredoxins + 8 metacyc:PROTON + metacyc:NITRITE -> metacyc:AMMONIUM + 2 metacyc:WATER + 6 metacyc:Oxidized-ferredoxins in the cell. metacyc:FERREDOXIN--NITRITE-REDUCTASE-RXN, no gene assigned.
- metacyc:WATER + metacyc:CHONDROITIN-4-SULFATE -> metacyc:Chondroitin-N-acetyl-galactosamines + metacyc:PROTON + metacyc:SULFATE in the cell. metacyc:3.1.6.12-RXN, no gene assigned.
- metacyc:Delta4-hexadecenoyl-ACPs + metacyc:PROTON + metacyc:MALONYL-ACP -> metacyc:3-oxo-petroselinoyl-ACPs + metacyc:ACP + metacyc:CARBON-DIOXIDE in the cell. metacyc:RXN-8391, no gene assigned.
- metacyc:3-oxo-petroselinoyl-ACPs + metacyc:NADPH + metacyc:PROTON -> metacyc:NADP + metacyc:R-3-hydroxypetroselinoyl-ACPs in the cell. metacyc:RXN-9552, no gene assigned.
- metacyc:3-oxo-palmitoyl-ACPs + metacyc:NADPH + metacyc:PROTON -> metacyc:R-3-Hydroxypalmitoyl-ACPs + metacyc:NADP in the cell. metacyc:RXN-9540, no gene assigned.
- metacyc:R-3-Hydroxypalmitoyl-ACPs -> metacyc:2-Hexadecenoyl-ACPs + metacyc:WATER in the cell. metacyc:4.2.1.61-RXN, no gene assigned.
- metacyc:WATER + metacyc:1-2-DIPALMITOYLPHOSPHATIDYLCHOLINE -> metacyc:CPD-8343 + metacyc:PALMITATE + metacyc:PROTON in the cell. metacyc:RXN-15065, no gene assigned.
- metacyc:3-oxo-cis-D9-hexadecenoyl-ACPs + metacyc:PROTON + metacyc:NADPH -> metacyc:NADP + metacyc:3-hydroxy-cis-D9-hexaecenoyl-ACPs in the cell. metacyc:RXN-10659, no gene assigned.
- metacyc:3-hydroxy-cis-D9-hexaecenoyl-ACPs -> metacyc:Trans-D3-cis-D9-hexadecenoyl-ACPs + metacyc:WATER in the cell. metacyc:RXN-10660, no gene assigned.
- metacyc:WATER + metacyc:CPD-13936 -> metacyc:CPD-13937 + metacyc:Glucopyranose in the cell. metacyc:3.2.1.106-RXN, no gene assigned.
- metacyc:ATP + metacyc:Glucopyranose -> metacyc:PROTON + metacyc:D-glucopyranose-6-phosphate + metacyc:ADP in the cell. metacyc:RXN66-521, no gene assigned.
- metacyc:cis-delta11-3-oxo-melissoyl-ACPs + metacyc:NADPH + metacyc:PROTON -> metacyc:NADP + metacyc:cis-delta11-3-hydroxymelissoyl-ACPs in the cell. metacyc:RXN1G-163, no gene assigned.
- metacyc:cis-delta11-3-hydroxymelissoyl-ACPs -> metacyc:WATER + metacyc:trans-D2-cis-D11-melissoyl-ACPs in the cell. metacyc:RXN1G-188, no gene assigned.
- metacyc:WATER + metacyc:CIS-ACONITATE <-> metacyc:THREO-DS-ISO-CITRATE in the cell. metacyc:ACONITATEHYDR-RXN, no gene assigned.
- metacyc:CIT <-> metacyc:THREO-DS-ISO-CITRATE in the cell. metacyc:RXN-14047, no gene assigned.
- metacyc:UTP + 2 metacyc:WATER -> 2 metacyc:PROTON + 2 metacyc:Pi + metacyc:UMP in the cell. metacyc:RXN-12199, no gene assigned.
- metacyc:C3 + metacyc:CPD-9646 <-> metacyc:UMP + metacyc:C4 in the cell. metacyc:RXN-8975, no gene assigned.
- metacyc:UMP + metacyc:WATER -> metacyc:Pi + metacyc:URIDINE in the cell. metacyc:RXN-14025, no gene assigned.
- metacyc:WATER + metacyc:URIDINE -> metacyc:D-Ribofuranose + metacyc:URACIL in the cell. metacyc:URIDINE-NUCLEOSIDASE-RXN, no gene assigned.
- metacyc:NADH-P-OR-NOP + metacyc:PROTON + metacyc:CPD-14422 -> metacyc:CPD-14419 + metacyc:NAD-P-OR-NOP in the cell. metacyc:RXN-12994, no gene assigned.
- metacyc:D-MANNONATE + metacyc:NAD-P-OR-NOP <-> metacyc:D-mannuronates + metacyc:NADH-P-OR-NOP + metacyc:PROTON in the cell. metacyc:MANNURONATE-REDUCTASE-RXN, no gene assigned.
- metacyc:CPD-330 + 4 metacyc:Cytochromes-C-Oxidized <-> 4 metacyc:Cytochromes-C-Reduced + 4 metacyc:PROTON + metacyc:L-DEHYDRO-ASCORBATE in the cell. metacyc:RXN-13183, no gene assigned.
- 2 metacyc:ASCORBATE + 2 metacyc:PROTON + metacyc:CPD1F-133 <-> metacyc:CPD1F-130 + 2 metacyc:WATER + 2 metacyc:L-DEHYDRO-ASCORBATE in the cell. metacyc:RXN-13185, no gene assigned.
- metacyc:3-HYDROXY-ISOVALERYL-COA <-> metacyc:WATER + metacyc:CPD-1083 in the cell. metacyc:RXN-14266, no gene assigned.
- metacyc:N-Acetyl-beta-D-Hexosaminides + metacyc:WATER -> metacyc:Alcohols + metacyc:N-acetyl-beta-D-hexosamines in the cell. metacyc:3.2.1.52-RXN, no gene assigned.
- 2 metacyc:PROT-CYS + metacyc:Alkyl-Hydro-Peroxides <-> metacyc:Alcohols + metacyc:Protein-Disulfides + metacyc:WATER in the cell. metacyc:1.11.1.15-RXN, no gene assigned.
- metacyc:N-terminal-L-Proline + metacyc:WATER -> metacyc:PROTON + metacyc:Peptides-holder + metacyc:PRO in the cell. metacyc:3.4.11.5-RXN, no gene assigned.
- metacyc:OXYGEN-MOLECULE + metacyc:2-KETOGLUTARATE + metacyc:PRO -> metacyc:4-HYDROXY-L-PROLINE + metacyc:CARBON-DIOXIDE + metacyc:SUC in the cell. metacyc:RXN490-3641, no gene assigned.
- metacyc:PRO <-> metacyc:D-PROLINE in the cell. metacyc:PROLINE-RACEMASE-RXN, no gene assigned.
- metacyc:ETR-Quinones + metacyc:PRO -> metacyc:ETR-Quinols + metacyc:L-DELTA1-PYRROLINE_5-CARBOXYLATE + metacyc:PROTON in the cell. metacyc:RXN-14903, no gene assigned.
- metacyc:NADH-P-OR-NOP + metacyc:L-DELTA1-PYRROLINE_5-CARBOXYLATE + 2 metacyc:PROTON -> metacyc:PRO + metacyc:NAD-P-OR-NOP in the cell. metacyc:PYRROLINECARBREDUCT-RXN, no gene assigned.
- metacyc:Ubiquinones + metacyc:PRO -> metacyc:Ubiquinols + metacyc:PROTON + metacyc:L-DELTA1-PYRROLINE_5-CARBOXYLATE in the cell. metacyc:RXN66-542, no gene assigned.
- metacyc:MALONYL-ACP + metacyc:PROTON + metacyc:cis-cis-D19-37-C56-2-ACPs -> metacyc:cis-cis-D21-39-3-oxo-C58-2-ACPs + metacyc:CARBON-DIOXIDE + metacyc:ACP in the cell. metacyc:RXN1G-582, no gene assigned.
- metacyc:cis-cis-D21-39-3-oxo-C58-2-ACPs + metacyc:NADPH + metacyc:PROTON -> metacyc:cis-cis-D21-39-3-hydroxyC58-2-ACPs + metacyc:NADP in the cell. metacyc:RXN1G-617, no gene assigned.
- metacyc:cis-cis-D21-39-3-hydroxyC58-2-ACPs -> metacyc:WATER + metacyc:trans-D2-cis-cis-D21-39-C58-3-ACPs in the cell. metacyc:RXN1G-648, no gene assigned.
- metacyc:WATER + metacyc:CPD-506 -> metacyc:Pi + metacyc:INOSITOL-1-3-4-TRIPHOSPHATE in the cell. metacyc:RXN-8730, no gene assigned.
- metacyc:WATER + metacyc:INOSITOL-1-3-4-TRIPHOSPHATE -> metacyc:D-MYO-INOSITOL-13-BISPHOSPHATE + metacyc:Pi in the cell. metacyc:RXN-10959, no gene assigned.
- metacyc:INOSITOL-1-3-4-TRIPHOSPHATE + metacyc:ATP -> metacyc:PROTON + metacyc:ADP + metacyc:CPD-505 in the cell. metacyc:2.7.1.133-RXN, no gene assigned.
- metacyc:MALONYL-ACP + metacyc:cis-cis-D13-31-C50-2-ACPs + metacyc:PROTON -> metacyc:cis-cis-D15-33-3-oxo-C52-2-ACPs + metacyc:CARBON-DIOXIDE + metacyc:ACP in the cell. metacyc:RXN1G-1212, no gene assigned.
- metacyc:PROTON + metacyc:ETF-Oxidized + metacyc:Very-long-Chain-234-Saturated-acyl-CoAs -> metacyc:ETF-Reduced + metacyc:Very-Long-Chain-Trans-23-Dehydroacyl-CoA in the cell. metacyc:RXN-13451, no gene assigned.
- metacyc:cis-cis-D19-37-3-oxo-C56-2-ACPs + metacyc:NADPH + metacyc:PROTON -> metacyc:cis-cis-D19-37-3-hydroxyC56-2-ACPs + metacyc:NADP in the cell. metacyc:RXN1G-409, no gene assigned.
- metacyc:cis-cis-D19-37-3-hydroxyC56-2-ACPs -> metacyc:WATER + metacyc:trans-D2-cis-cis-D19-37-C56-3-ACPs in the cell. metacyc:RXN1G-440, no gene assigned.
- metacyc:CPD-611 + metacyc:WATER -> metacyc:PROTON + metacyc:Pi + metacyc:THIAMINE-PYROPHOSPHATE in the cell. metacyc:THIAMIN-TRIPHOSPHATASE-RXN, no gene assigned.
- metacyc:cis-cis-D15-27-3-oxo-C46-2-ACPs + metacyc:NADPH + metacyc:PROTON -> metacyc:cis-cis-D15-27-3-hydroxyC46-2-ACPs + metacyc:NADP in the cell. metacyc:RXN1G-481, no gene assigned.
- metacyc:cis-cis-D15-27-3-hydroxyC46-2-ACPs -> metacyc:WATER + metacyc:trans-D2-cis-cis-D15-27-C46-3-ACPs in the cell. metacyc:RXN1G-554, no gene assigned.
- metacyc:WATER + metacyc:CPD-12826 -> metacyc:Glutamates + metacyc:PTEROATE in the cell. metacyc:3.4.17.11-RXN, no gene assigned.
- metacyc:WATER + metacyc:CPD-170 -> metacyc:ALPHA-D-GALACTOSE + metacyc:CPD-1099 in the cell. metacyc:RXN-11501, no gene assigned.
- metacyc:WATER + metacyc:CPD-1099 -> metacyc:ALPHA-D-GALACTOSE + metacyc:SUCROSE in the cell. metacyc:RXN-11502, no gene assigned.
- metacyc:1-6-alpha-D-glucan + metacyc:SUCROSE <-> metacyc:Fructofuranose + metacyc:1-6-alpha-D-glucan in the cell. metacyc:2.4.1.125-RXN, no gene assigned.
- metacyc:WATER + metacyc:SUCROSE -> metacyc:ALPHA-GLUCOSE + metacyc:BETA-D-FRUCTOSE in the cell. metacyc:RXN-1461, no gene assigned.
- metacyc:BETA-D-FRUCTOSE + metacyc:ATP -> metacyc:PROTON + metacyc:FRUCTOSE-6P + metacyc:ADP in the cell. metacyc:FRUCTOKINASE-RXN, no gene assigned.
- metacyc:GLN + metacyc:FRUCTOSE-6P <-> metacyc:GLT + metacyc:D-GLUCOSAMINE-6-P in the cell. metacyc:L-GLN-FRUCT-6-P-AMINOTRANS-RXN, no gene assigned.
- metacyc:2-KETOGLUTARATE + metacyc:L-ALPHA-ALANINE <-> metacyc:PYRUVATE + metacyc:GLT in the cell. metacyc:ALANINE-AMINOTRANSFERASE-RXN, no gene assigned.
- metacyc:PYRUVATE + metacyc:L-ASPARTATE-SEMIALDEHYDE -> metacyc:PROTON + metacyc:CPD-14443 + metacyc:WATER in the cell. metacyc:DIHYDRODIPICSYN-RXN, no gene assigned.
- metacyc:PROTON + metacyc:CPD-14443 + metacyc:NADPH -> metacyc:NADP + metacyc:DELTA1-PIPERIDEINE-2-6-DICARBOXYLATE + metacyc:WATER in the cell. metacyc:RXN-14014, no gene assigned.